iMM_madrid (HelikarLab/COMO): Glycine, serine, alanine, and threonine metabolism
Organism: Mus musculus
48 reactions and 29 genes.

reaction | equation | compartment | EC | gene rule | PMID
AACTOOR: Aminoacetone:oxygen oxidoreductase(deaminating)(flavin-containing) | Water + Oxygen + Ammonioacetone → Hydrogen Peroxide + Ammonium + Methylglyoxal | cytosol | 1.4.3.21, 1.4.3.4, 1.4.3.6 | Aoc3 | -
CHOLD2m: Choline dehydrogenase (FAD acceptor), mitochondrial | Flavin Adenine Dinucleotide Oxidized + Choline → Flavin Adenine Dinucleotide Reduced + Betaine Aldehyde | mitochondrion | 1.1.99.1 | Chdh | -
BETALDHxm: Betaine-aldehyde dehydrogenase, mitochondrial | Water + Nicotinamide Adenine Dinucleotide + Betaine Aldehyde → 2 Proton + Nicotinamide Adenine Dinucleotide - Reduced + Glycine Betaine | mitochondrion | 1.2.1.8 | - | -
DMGDHm: Dimethylglycine dehydrogenase, mitochondrial | Water + Flavin Adenine Dinucleotide Oxidized + N,N-Dimethylglycine → Flavin Adenine Dinucleotide Reduced + Formaldehyde + Sarcosine | mitochondrion | - | Dmgdh | -
GHMT2rm: Glycine hydroxymethyltransferase  reversible  mitochondrial | 5,6,7,8-Tetrahydrofolate + L-Serine ⇌ Water + Glycine + 5,10-Methylenetetrahydrofolate | mitochondrion | 2.1.2.1 | Shmt2 or Shmt1 | -
ALASm: 5 aminolevulinate synthase | Proton + Glycine + Succinyl Coenzyme A → Coenzyme A + Carbon Dioxide + 5-Amino-4-Oxopentanoate | mitochondrion | 2.3.1.37 | Alas2 or Gcat or Alas1 | -
GCC2am: Glycine cleavage complex  lipoamide   mitochondrial | Proton + Glycine + Lipoamide ⇌ Carbon Dioxide + S-Aminomethyldihydrolipoamide | mitochondrion | 1.4.4.2 | Amt and Dld and Gldc and Gcsh | -
GCC2bim: Glycine cleavage system  lipoamide  irreversible  mitochondrial | 5,6,7,8-Tetrahydrofolate + S-Aminomethyldihydrolipoamide → Ammonium + Dihydrolipoamide + 5,10-Methylenetetrahydrofolate | mitochondrion | 2.1.2.10 | Amt and Dld and Gldc and Gcsh | -
GCC2cm: Glycine cleavage complex  lipoamide   mitochondrial | Nicotinamide Adenine Dinucleotide + Dihydrolipoamide ⇌ Proton + Nicotinamide Adenine Dinucleotide - Reduced + Lipoamide | mitochondrion | 1.8.1.4 | Amt and Dld and Gldc and Gcsh | -
GCCam: Glycine cleavage complex  lipoylprotein   mitochondrial | Proton + Glycine + Lipoylprotein ⇌ Carbon Dioxide + S-Aminomethyldihydrolipoylprotein | mitochondrion | 1.4.4.2 | Amt and Dld and Gldc and Gcsh | -
GCCbim: Glycine cleavage complex  lipoylprotein  irreversible  mitochondrial | 5,6,7,8-Tetrahydrofolate + S-Aminomethyldihydrolipoylprotein → Ammonium + 5,10-Methylenetetrahydrofolate + Dihydrolipolprotein | mitochondrion | 2.1.2.10 | Amt and Dld and Gldc and Gcsh | -
GCCcm: Glycine cleavage complex  lipoylprotein   mitochondrial | Nicotinamide Adenine Dinucleotide + Dihydrolipolprotein ⇌ Proton + Nicotinamide Adenine Dinucleotide - Reduced + Lipoylprotein | mitochondrion | 1.8.1.4 | Amt and Dld and Gldc and Gcsh | -
GLYATm: Glycine C-acetyltransferase | Acetyl Coenzyme A + Glycine ⇌ Coenzyme A + L-2-Amino-3-Oxobutanoic Acid | mitochondrion | 2.3.1.29, 2.3.1.37 | Gcat | -
AOBUTDsm: L-2-amino-3-oxobutanoate decarboxylation, mitochondrial  (spontaneous) | Proton + L-2-Amino-3-Oxobutanoic Acid → Carbon Dioxide + Ammonioacetone | mitochondrion | 1.1.1.381 | - | -
R01465m: L-threonine 3-dehydrogenase, mitochondrial | Nicotinamide Adenine Dinucleotide + L-Threonine ⇌ Proton + Nicotinamide Adenine Dinucleotide - Reduced + L-2-Amino-3-Oxobutanoic Acid | mitochondrion | 1.1.1.103 | Tdh | -
RE2111M: Glycine N-Acyltransferase | 3-Methylbut-2-Enoyl Coenzyme A + Glycine ⇌ Proton + Coenzyme A + 3-Methylcrotonoylglycine | mitochondrion | - | Glyat | -
RE2427M: Glycine N-Acyltransferase | Isovaleryl Coenzyme A + Glycine ⇌ Proton + Coenzyme A + Isovalerylglycine | mitochondrion | 2.3.1.13 | Glyat | -
RE2428M: Glycine N-Acyltransferase | 2-Methylbutanoyl Coenzyme A + Glycine ⇌ Proton + Coenzyme A + 2-Methylbutyrylglycine | mitochondrion | - | Glyat | -
RE2429M: Glycine N-Acyltransferase | Isobutyryl Coenzyme A + Glycine ⇌ Proton + Coenzyme A + Isobutyrylglycine | mitochondrion | - | Glyat | -
GLYACm: Acetylation of Glycine | Acetyl Coenzyme A + Glycine → Proton + Coenzyme A + Acetyl-Glycine | mitochondrion | - | - | -
PPIOGLYc: Formation of Propionyl-Glycine | Propanoyl Coenzyme A + Glycine ⇌ Proton + Coenzyme A + Propionyl-Glycine | mitochondrion | - | Glyat | -
TIGGLYc: Formation of Tiglylglycine | 2-Methylcrotonoyl Coenzyme A + Glycine ⇌ Proton + Coenzyme A + Tiglyl Glycine | mitochondrion | - | Glyat | -
PGCD: Phosphoglycerate dehydrogenase | Nicotinamide Adenine Dinucleotide + 3-Phospho-D-Glycerate → Proton + Nicotinamide Adenine Dinucleotide - Reduced + 3-Phosphonatooxypyruvate | cytosol | 1.1.1.95 | Phgdh | -
PSERT: Phosphoserine transaminase | L-Glutamate + 3-Phosphonatooxypyruvate → 2-Oxoglutarate + O-Phospho-L-Serine | cytosol | 2.6.1.52 | Psat1 | -
PSP_L: Phosphoserine phosphatase (L-serine) | Water + O-Phospho-L-Serine → Orthophosphate + L-Serine | cytosol | 3.1.3.3 | Psph | -
SERHL: L-Serine hydro-lyase | L-Serine → Water + 2-Aminoacrylic Acid | cytosol | 4.3.1.17 | Sds | -
2AMACHYD: 2-Aminoacrylate hydrolysis | Water + 2-Aminoacrylic Acid → Ammonium + Pyruvate | cytosol | 4.3.1.17 | Sds | -
SPTc: Serine-pyruvate aminotransferase | Pyruvate + L-Serine → L-Alanine + 3-Hydroxypyruvate | cytosol | 2.6.1.51 | Agxt | -
GHMT2r: Glycine hydroxymethyltransferase, reversible | L-Serine + 5,6,7,8-Tetrahydrofolate ⇌ Water + Glycine + 5,10-Methylenetetrahydrofolate | cytosol | 2.1.2.1 | Shmt1 | -
GNMT: Glycine N-methyltransferase | S-Adenosyl-L-Methionine + Glycine → Proton + S-Adenosyl-L-Homocysteine + Sarcosine | cytosol | 2.1.1.156, 2.1.1.162, 2.1.1.20 | Gnmt | -
HMR_4700: N, N-Dimethylglycine:Electron-Transfer Flavoprotein Oxidoreductase (Demethylating) | Proton + Nicotinamide Adenine Dinucleotide Phosphate - Reduced + Formaldehyde + Sarcosine ⇌ Water + Nicotinamide Adenine Dinucleotide Phosphate + N,N-Dimethylglycine | cytosol | - | Pdpr or Dmgdh | -
HEXGLYc: Formation of Hexanoyl-Glycine | Glycine + Hexanoyl Coenzyme A (N-C6:0Coenzyme A) → Proton + Coenzyme A + Hexanoyl-Glycine | cytosol | - | Glyat | -
SUBGLYc: Formation of Suberyl-Glycine | Glycine + Suberyl Coenzyme A → Proton + Coenzyme A + Suberyl-Glycine | cytosol | - | Glyat | -
SARCOXp: Sarcosine oxidase, peroxisomal | Oxygen + Water + Sarcosine → Hydrogen Peroxide + Glycine + Formaldehyde | peroxisome | 1.5.3.1 | Pipox | -
GLYOp: Glycine oxidase, perixosomal | Oxygen + Water + Glycine → Hydrogen Peroxide + Glyoxylate + Ammonium | peroxisome | 1.4.3.19, 1.4.3.3 | - | -
SPTix: Serine-pyruvate aminotransferase (irreversible), peroxisomal | Pyruvate + L-Serine → L-Alanine + 3-Hydroxypyruvate | peroxisome | 2.6.1.51 | Agxt | -
THRACm: Acetylation of Threonine | Acetyl Coenzyme A + L-Threonine → Proton + Coenzyme A + Acetyl-Threonine | mitochondrion | - | - | -
ACHOMm: Acetylation of Homoserine | Acetyl Coenzyme A + L-Homoserine → Proton + Coenzyme A + Acetylhomoserine | mitochondrion | - | - | -
CHOLD: Choline dehydrogenase | Nicotinamide Adenine Dinucleotide + Choline → Proton + Nicotinamide Adenine Dinucleotide - Reduced + Betaine Aldehyde | cytosol | 1.1.1.1 | Chdh | -
BETALDHx: Betaine-aldehyde dehydrogenase | Water + Nicotinamide Adenine Dinucleotide + Betaine Aldehyde ⇌ 2 Proton + Nicotinamide Adenine Dinucleotide - Reduced + Glycine Betaine | cytosol | 1.2.1.8 | Aldh7a1 | -
BHMT: Betaine-homocysteine S-methyltransferase | Glycine Betaine + L-Homocysteine → N,N-Dimethylglycine + L-Methionine | cytosol | 2.1.1.5 | Bhmt2 or Bhmt | -
BETALDHy: Betaine-aldehyde dehydrogenase | Water + Nicotinamide Adenine Dinucleotide Phosphate + Betaine Aldehyde ⇌ 2 Proton + Nicotinamide Adenine Dinucleotide Phosphate - Reduced + Glycine Betaine | cytosol | 1.2.1.8 | Aldh7a1 | -
GLYCTO1: Glycolate oxidase | Oxygen + Glycolate → Hydrogen Peroxide + Glyoxylate | cytosol | 1.1.3.15 | Hao1 or Hao2 | -
HSK: Homoserine kinase | Adenosine Triphosphate + L-Homoserine → Adenosine Diphosphate + Proton + O-Phosphonato-L-Homoserine | cytosol | 2.7.1.39 | - | -
THRS: Threonine synthase | Water + O-Phosphonato-L-Homoserine → Orthophosphate + L-Threonine | cytosol | 4.2.3.1 | Thnsl1 | -
THRD_L: L-threonine deaminase | L-Threonine → Ammonium + 2-Oxobutanoate | cytosol | 4.3.1.19 | Sds or Sdsl | -
OBDHc: 2-Oxobutanoate dehydrogenase, cytosolic | Nicotinamide Adenine Dinucleotide + 2-Oxobutanoate + Coenzyme A → Nicotinamide Adenine Dinucleotide - Reduced + Carbon Dioxide + Propanoyl Coenzyme A | cytosol | - | - | -
THRA: Threonine aldolase | L-Threonine → Acetaldehyde + Glycine | cytosol | 4.1.2.48, 4.1.2.5 | - | -